One subsystem of AGORA2 Escherichia coli 2866750, a genome-scale metabolic model of Escherichia coli 2866750, version 2.01: 5 reactions and 2 genes.

1. GD1b synthase
   CMP-N-acetyl-beta-neuraminate(2-) + ganglioside GM1 <=> CMP + GD1b + H+  (cytosol)
   Genes: EC2866750_RS02190

2. GD2 synthase
   N-Acetyl-D-galactosaminyl-1,4-beta-N-acetylneuraminyl-2,3-alpha-D- galactosyl-1,4-beta-D-glucosylceramide + CMP-N-acetyl-beta-neuraminate(2-) <=> CMP + GD2 + H+  (cytosol)
   Genes: EC2866750_RS02190

3. GQ1 synthase
   CMP-N-acetyl-beta-neuraminate(2-) + GT1a <=> CMP + GQ1 + H+  (cytosol)
   Genes: EC2866750_RS02190

4. GT1b synthase
   CMP-N-acetyl-beta-neuraminate(2-) + N-acetylneuraminosyl-D-galactosyl-N-acetyl-D-galactosaminyl-(N-acetylneuraminosyl)-D-galactosyl-D-glucosylceramide dianion <=> CMP + GT1b + H+  (cytosol)
   Genes: EC2866750_RS02190

5. Sialidase, Cytosol (Neu2)
   GT1b + H2O => N-acetylneuraminate + GD1b  (cytosol)
   Genes: WP_001388062.1
   MetaNetX MNXR85310

Subsystem: O-glycan degradation